Valine, leucine and isoleucine degradation in Bacteroides thetaiotaomicron VPI-5482
Subsystem of BT (mendessoares/MMinte), a genome-scale metabolic model of Bacteroides thetaiotaomicron VPI-5482. It holds 3 reactions.
The model file names no subsystems; reactions are grouped by the subsystem or pathway that their identifiers have in BiGG, VMH, KEGG or MetaCyc, so a group may be only a fragment of its pathway.

- 4-Methyl-2-oxopentanoate + CoA + NAD+ <-> CO2 + Isovaleryl-CoA + NADH in the cytosol. 2-oxoisovalerate dehydrogenase (acylating; 4-methyl-2-oxopentaoate) (EC 1.2.1, 1.2.1.25), no gene assigned.
- 3-Methyl-2-oxobutanoate + CoA + NAD+ -> CO2 + Isobutyryl-CoA + NADH in the cytosol. 2-oxoisovalerate dehydrogenase (acylating; 3-methyl-2-oxobutanoate) (EC 1.2.1.25), no gene assigned.
- (S)-3-Methyl-2-oxopentanoate + CoA + NAD+ -> 2-Methylbutanoyl-CoA + CO2 + NADH in the cytosol. 2-oxoisovalerate dehydrogenase (acylating; 3-methyl-2-oxopentanoate) (EC 1.2.1, 1.2.1.25), no gene assigned.